Glyoxylate Metabolism in an organism or community that the file does not name
Subsystem of SRR9206443.asm1 (Gibbons-Lab/2021_microbiome_course_data), a genome-scale metabolic model of an organism or community that the file does not name. It holds 5 reactions and 4 genes.
The model file names no subsystems; reactions are grouped by the subsystem or pathway that their identifiers have in BiGG, VMH, KEGG or MetaCyc, so a group may be only a fragment of its pathway.

reaction | equation | compartment | EC | gene rule | PMID
Dehydroglycine Hydratase | Dehydroglycine + H2O + H+ -> Glyoxylate + Ammonium | cytosol | - | none (spontaneous) | -
Glyoxalate carboligase | 2 Glyoxylate + H+ -> 2-Hydroxy-3-oxopropanoate + CO2 | cytosol | 4.1.1.47 | k141_85_17 | -
Glycolate dehydrogenase (NAD) | Glyoxylate + H+ + NADH -> Glycolate + NAD+ | cytosol | 1.1.1.26, 1.1.1.29, 1.1.1.79 | k141_118_64 or k141_20_115 | -
Glycolate dehydrogenase (NADP) | Glyoxylate + H+ + NADPH -> Glycolate + NADP+ | cytosol | 1.1.1.79 | k141_118_64 or k141_20_115 | -
Glycerate kinase | ATP + (R)-Glycerate -> 3-Phospho-D-glycerate + ADP + H+ | cytosol | 2.7.1.31 | k141_152_82 | -